One subsystem of L_lactis_3A (DriesClose/Validation-PaRMMoSaHN), a genome-scale metabolic model of an organism or community that the file does not name: 4 reactions and 1 gene.

1. rxn03391, EC 2.1.1.201
   S-Adenosyl-L-methionine + 2-Hexaprenyl-6-methoxy-1,4-benzoquinone -> H+ + S-Adenosyl-homocysteine + 2-Hexaprenyl-3-methyl-6-methoxy-1,4-benzoquinone  (cytosol)
   Genes: EABAIN_09005

2. rxn03397_c0, EC 2.1.1.201
   S-Adenosyl-L-methionine + 2-Octaprenyl-6-methoxy-1,4-benzoquinone -> H+ + S-Adenosyl-homocysteine + 2-Octaprenyl-3-methyl-6-methoxy-1,4-benzoquinone  (cytosol)
   Genes: EABAIN_09005

3. 2-Octaprenyl-6-methoxy-benzoquinol methylase, EC 2.1.1.201
   S-Adenosyl-L-methionine + 2-Octaprenyl-6-methoxy-1,4-benzoquinol -> H+ + S-Adenosyl-homocysteine + 2-Octaprenyl3-methyl-6-methoxy- 1,4-benzoquinol  (cytosol)
   Genes: EABAIN_09005

4. R08774, EC 2.1.1.201
   S-Adenosyl-L-methionine + 2-Polyprenyl-6-methoxy-1,4-benzoquinone -> H+ + S-Adenosyl-homocysteine + 2-Polyprenyl-3-methyl-6-methoxy-1,4-benzoquinone  (cytosol)
   Genes: EABAIN_09005

Subsystem: ubiquinol-6 biosynthesis from 4-hydroxybenzoate (eukaryotic)